One subsystem of Acaryochloris_sp__CCMEE_5410_SEED_model (sandialabs/RetSynth), a genome-scale metabolic model of Acaryochloris sp. CCMEE 5410: 4 reactions and 4 genes.
The model file names no subsystems; reactions are grouped by the subsystem or pathway that their identifiers have in BiGG, VMH, KEGG or MetaCyc, so a group may be only a fragment of its pathway.

reaction | equation | compartment | EC | gene rule | PMID
Phenylpyruvate:oxygen oxidoreductase (hydroxylating,decarboxylating) | Phenylpyruvate + O2 -> 2-Hydroxyphenylacetate + CO2 | cytosol_0 | 1.13.11.27 | kb|g.735.peg.1115 | -
(S)-3-hydroxyacyl-CoA:NAD+ oxidoreductase | NAD + (3S)-3-Hydroxyadipyl-CoA <-> H+ + NADH + 3-Oxoadipyl-CoA | cytosol_0 | 1.1.1.35 | kb|g.735.peg.5159 and kb|g.735.peg.5159 | -
acetaldehyde:NAD+ oxidoreductase (CoA-acetylating) | NAD + CoA + Acetaldehyde <-> H+ + NADH + Acetyl-CoA | cytosol_0 | 1.2.1.10 | kb|g.735.peg.3807 | -
2-phenylacetamide amidohydrolase | H+ + H2O + 2-Phenylacetamide <-> NH3 + PACT | cytosol_0 | 3.5.1.4 | kb|g.735.peg.7096 | -

Subsystem: Phenylalanine metabolism